EromaleaeSJ2008 (maureencarey/paradigm): Phospholipid Biosynthesis
Organism: an organism or community that the file does not name
11 reactions and 11 genes.
The model file names no subsystems; reactions are grouped by the subsystem or pathway that their identifiers have in BiGG, VMH, KEGG or MetaCyc, so a group may be only a fragment of its pathway.

- H2O + 0.01 1 Phosphatidyl D myo inositol 3 5 bisphosphate yeast specific -> Phosphate + 0.01 Phosphatidyl 1D myo 3 inositol yeast specific in the cytosol. 1 phosphatidylinositol 3 5 bisphosphate 5 phosphatase  yeast specific, encoded by EROM_031040-t26_1-p1 or EROM_081420-t26_1-p1.
- 0.01 Diacylglycerol pyrophosphate yeast specific + H2O -> H+ + 0.01 Phosphatidate yeast specific + Phosphate in the cytosol. Lipid phosphate phosphatase  yeast specific, encoded by EROM_101330-t26_1-p1.
- H2O + 0.01 Phosphatidate yeast specific -> 0.01 1 2 Diacylglycerol yeast specific + Phosphate in the cytosol. Diacylglycerol pyrophosphate phosphatase  yeast specific, encoded by EROM_101330-t26_1-p1.
- 0.01 1 2 Diacylglycerol yeast specific + CDPcholine -> CMP + H+ + 0.01 Phosphatidylcholine yeast specific in the cytosol. Diacylglycerol cholinephosphotransferase  yeast specific, encoded by EROM_110480-t26_1-p1.
- 0.01 1 2 Diacylglycerol yeast specific + CDPethanolamine -> CMP + H+ + 0.01 Phosphatidylethanolamine yeast specific in the cytosol. Ethanolaminephosphotransferase  yeast specific, encoded by EROM_110480-t26_1-p1.
- CTP + H+ + 0.01 Phosphatidate yeast specific -> 0.01 CDPdiacylglycerol yeast specific + Diphosphate in the cytosol. CDP Diacylglycerol synthetase  yeast specific, encoded by EROM_051310-t26_1-p1.
- 0.01 CDPdiacylglycerol yeast specific + Myo-Inositol -> CMP + H+ + 0.01 Phosphatidyl 1D myo inositol yeast specific in the cytosol. Phosphatidylinositol synthase  yeast specific, encoded by EROM_010800-t26_1-p1.
- ATP + 0.01 Phosphatidyl 1D myo inositol yeast specific -> ADP + H+ + 0.01 Phosphatidyl 1D myo 3 inositol yeast specific in the cytosol. 1 phosphatidylinositol 3 kinase  yeast specific, encoded by EROM_021040-t26_1-p1 or EROM_110300-t26_1-p1.
- ATP + 0.01 Phosphatidyl 1D myo inositol yeast specific -> ADP + H+ + 0.01 Phosphatidyl 1D myo 4 inositol yeast specific in the cytosol. Phosphatidylinositol 4 kinase  yeast specific, encoded by EROM_030980-t26_1-p1 or EROM_110300-t26_1-p1.
- ATP + 0.01 Phosphatidyl 1D myo 4 inositol yeast specific -> ADP + H+ + 0.01 1 Phosphatidyl D myo inositol 4 5 bisphosphate yeast specific in the cytosol. Phosphatidylinositol 4 phosphate 5 kinase  yeast specfic, encoded by EROM_030230-t26_1-p1.
- H2O + 0.01 1 Phosphatidyl D myo inositol 4 5 bisphosphate yeast specific -> Phosphate + 0.01 Phosphatidyl 1D myo 4 inositol yeast specific in the cytosol. 1 phosphatidylinositol 4 5 bisphosphate 5 phosphatase  yeast specific, encoded by EROM_081420-t26_1-p1 or EROM_101260-t26_1-p1.